Glyoxylate and dicarboxylate metabolism in Eubacterium oxidoreducens
Subsystem of 1732.0 (lanl/friendlyNets), a genome-scale metabolic model of Eubacterium oxidoreducens. It holds 3 reactions and 8 genes.
The model file names no subsystems; reactions are grouped by the subsystem or pathway that their identifiers have in BiGG, VMH, KEGG or MetaCyc, so a group may be only a fragment of its pathway.

1. (3R)-3-Hydroxybutanoyl-CoA hydro-lyase (rxn02168_c0), EC 4.2.1.55
   (R)-3-Hydroxybutanoyl-CoA <=> Crotonyl-CoA + H2O  (cytosol)
   Genes: SDB17724.1

2. (R,R)-tartrate hydro-lyase (oxaloacetate-forming) (rxn00245_c0), EC 4.2.1.32
   Tartrate => H2O + Oxaloacetate  (cytosol)
   Genes: SDB34781.1 or SDB34773.1

3. Formate:NAD+ oxidoreductase (rxn00371_c0), EC 1.17.1.9, 1.2.1.2
   NAD + Formate => NADH + CO2  (cytosol)
   Genes: SDB12727.1 or SDB30032.1 or SDB24655.1 or SDB05720.1 or SDB30025.1